A KEGG organism pathway
Organism: Phytophthora infestans (Eukaryotes > Protists > Stramenopiles > Oomycetes)
The steps and any description are KEGG's general ones. This genome's genes are matched to them by orthology.

[Reaction sequence 1 (genes listed for only part of it)]
(1) AMP => IMP. AMP + H2O <=> IMP + Ammonia (R00181, EC 3.5.4.6). Catalysed by AMP deaminase: PITG_09273.
(2) IMP => Inosine. IMP + H2O <=> Inosine + Orthophosphate (R01126, EC 3.1.3.5, 3.1.3.99, 3.1.3.-). Catalysed by 5'-nucleotidase: PITG_06352, PITG_07911; IMP and pyridine-specific 5'-nucleotidase: PITG_13347.
(3) From the substrate of step 1: AMP => Adenosine. AMP + H2O <=> Adenosine + Orthophosphate (R00183, EC 3.1.3.5). Catalysed by 5'-nucleotidase: PITG_06352, PITG_07911.
(4) Adenosine => Inosine. Reaction R01560. No gene is listed for this step.
(5) Inosine <=> Hypoxanthine. Inosine + Orthophosphate <=> Hypoxanthine + alpha-D-Ribose 1-phosphate (R01863, EC 2.4.2.1). Catalysed by purine-nucleoside phosphorylase: PITG_16203, PITG_17711.
(6) Hypoxanthine => Xanthine. Hypoxanthine + NAD+ + H2O <=> Xanthine + NADH + H+ (R01768, EC 1.17.1.4). Catalysed by xanthine dehydrogenase/oxidase: PITG_02284. Alternatively: Hypoxanthine + Oxygen + H2O <=> Xanthine + Hydrogen peroxide (R01769, EC 1.17.3.2). Catalysed by xanthine dehydrogenase/oxidase: PITG_02284.
(7) Xanthine => Urate. Xanthine + NAD+ + H2O <=> Urate + NADH + H+ (R02103, EC 1.17.1.4). Catalysed by xanthine dehydrogenase/oxidase: PITG_02284. Alternatively: Xanthine + H2O + Oxygen <=> Urate + Hydrogen peroxide (R02107, EC 1.17.3.2). Catalysed by xanthine dehydrogenase/oxidase: PITG_02284.

[Reaction sequence 2]
(1) IMP => Xanthosine 5'-phosphate. IMP + NAD+ + H2O <=> Xanthosine 5'-phosphate + NADH + H+ (R01130, EC 1.1.1.205). Catalysed by IMP dehydrogenase: PITG_03656, PITG_07024.
(2) Xanthosine 5'-phosphate => GMP. ATP + Xanthosine 5'-phosphate + Ammonia <=> AMP + Diphosphate + GMP (R01230, EC 6.3.5.2). Catalysed by GMP synthase (glutamine-hydrolysing): PITG_19656, PITG_19993. Alternatively: ATP + Xanthosine 5'-phosphate + L-Glutamine + H2O <=> AMP + Diphosphate + GMP + L-Glutamate (R01231, EC 6.3.5.2). Catalysed by GMP synthase (glutamine-hydrolysing): PITG_19656, PITG_19993.
(3) GMP <=> GDP. ATP + GMP <=> ADP + GDP (R00332, EC 2.7.4.8). Catalysed by guanylate kinase: PITG_11013.
(4) GDP <=> GTP. ATP + GDP <=> ADP + GTP (R00330, EC 2.7.4.6). Catalysed by nucleoside-diphosphate kinase: PITG_03634, PITG_08761, PITG_09596; adenylate/nucleoside-diphosphate kinase: PITG_03296.

[Reaction sequence 3]
(1) UMP <=> UDP. ATP + UMP <=> ADP + UDP (R00158, EC 2.7.4.14). Catalysed by UMP-CMP kinase: PITG_00765.
(2) UDP <=> UTP. ATP + UDP <=> ADP + UTP (R00156, EC 2.7.4.6). Catalysed by nucleoside-diphosphate kinase: PITG_03634, PITG_08761, PITG_09596; adenylate/nucleoside-diphosphate kinase: PITG_03296.
(3) UTP => CTP. ATP + UTP + Ammonia <=> ADP + Orthophosphate + CTP (R00571, EC 6.3.4.2). Catalysed by CTP synthase: PITG_02621. Alternatively: ATP + UTP + L-Glutamine + H2O <=> ADP + Orthophosphate + CTP + L-Glutamate (R00573, EC 6.3.4.2). Catalysed by CTP synthase: PITG_02621.
(4) CTP <=> CDP. ATP + CDP <=> ADP + CTP (R00570, EC 2.7.4.6). Catalysed by nucleoside-diphosphate kinase: PITG_03634, PITG_08761, PITG_09596; adenylate/nucleoside-diphosphate kinase: PITG_03296.

[Reaction sequence 4]
(1) IMP => N6-(1,2-Dicarboxyethyl)-AMP. GTP + IMP + L-Aspartate <=> GDP + Orthophosphate + N6-(1,2-Dicarboxyethyl)-AMP (R01135, EC 6.3.4.4). Catalysed by adenylosuccinate synthase: PITG_16736.
(2) N6-(1,2-Dicarboxyethyl)-AMP => AMP. N6-(1,2-Dicarboxyethyl)-AMP <=> Fumarate + AMP (R01083, EC 4.3.2.2). Catalysed by adenylosuccinate lyase: PITG_17983.
(3) AMP <=> ADP. ATP + AMP <=> 2 ADP (R00127, EC 2.7.4.3). Catalysed by adenylate kinase: PITG_03067, PITG_05709, PITG_05714, PITG_18373, PITG_18377, PITG_18386, PITG_20115, PITG_20285, PITG_20775, PITG_21579; adenylate kinase: PITG_12465; adenylate/nucleoside-diphosphate kinase: PITG_03296.
(4) ADP <=> ATP. ATP + NDP <=> ADP + Nucleoside triphosphate (R00331, EC 2.7.4.6). Catalysed by nucleoside-diphosphate kinase: PITG_03634, PITG_08761, PITG_09596; adenylate/nucleoside-diphosphate kinase: PITG_03296.

[Reaction sequence 5]
(1) GMP => Guanosine. GMP + H2O <=> Guanosine + Orthophosphate (R01227, EC 3.1.3.5). Catalysed by 5'-nucleotidase: PITG_06352, PITG_07911.
(2) Guanosine <=> Guanine. Guanosine + Orthophosphate <=> Guanine + alpha-D-Ribose 1-phosphate (R02147, EC 2.4.2.1). Catalysed by purine-nucleoside phosphorylase: PITG_16203, PITG_17711.
(3) Guanine => Xanthine. Guanine + H2O <=> Xanthine + Ammonia (R01676, EC 3.5.4.3). Catalysed by guanine deaminase: PITG_05263, PITG_07820.
(4) Xanthine => Urate. Reaction R02103 (PITG_02284), as in step 7 of reaction sequence 1. Alternatively: Reaction R02107 (PITG_02284), as in step 7 of reaction sequence 1.

[Reaction sequence 6 (genes listed for only part of it)]
(1) UDP <=> dUDP. Reaction R02018. No gene is listed for this step.
(2) dUDP <=> dUTP. ATP + dUDP <=> ADP + dUTP (R02331, EC 2.7.4.6). Catalysed by nucleoside-diphosphate kinase: PITG_03634, PITG_08761, PITG_09596; adenylate/nucleoside-diphosphate kinase: PITG_03296.
(3) dUTP => dUMP. dUTP + H2O <=> dUMP + Diphosphate (R02100, EC 3.6.1.23). Catalysed by dUTP diphosphatase: PITG_17289.
(4) dUMP => dTMP. dUMP + 5,10-Methylenetetrahydrofolate <=> Dihydrofolate + dTMP (R02101, EC 2.1.1.45). Catalysed by dihydrofolate reductase / thymidylate synthase: PITG_06749.
(5) dTMP => dTDP. ATP + dTMP <=> ADP + dTDP (R02094, EC 2.7.4.9). Catalysed by dTMP kinase: PITG_02221.
(6) dTDP <=> dTTP. ATP + dTDP <=> ADP + dTTP (R02093, EC 2.7.4.6). Catalysed by nucleoside-diphosphate kinase: PITG_03634, PITG_08761, PITG_09596; adenylate/nucleoside-diphosphate kinase: PITG_03296.

[Reaction sequence 7 (genes listed for only part of it)]
(1) ADP => dADP. Reaction R02017. No gene is listed for this step.
(2) dADP <=> dATP. ATP + dADP <=> ADP + dATP (R01137, EC 2.7.4.6). Catalysed by nucleoside-diphosphate kinase: PITG_03634, PITG_08761, PITG_09596; adenylate/nucleoside-diphosphate kinase: PITG_03296.
(3) New starting compound: GDP => dGDP. Reaction R02019. No gene is listed for this step.
(4) dGDP <=> dGTP. ATP + dGDP <=> ADP + dGTP (R01857, EC 2.7.4.6). Catalysed by nucleoside-diphosphate kinase: PITG_03634, PITG_08761, PITG_09596; adenylate/nucleoside-diphosphate kinase: PITG_03296.
(5) New starting compound: CDP => dCDP. Reaction R02024. No gene is listed for this step.
(6) dCDP <=> dCTP. ATP + dCDP <=> ADP + dCTP (R02326, EC 2.7.4.6). Catalysed by nucleoside-diphosphate kinase: PITG_03634, PITG_08761, PITG_09596; adenylate/nucleoside-diphosphate kinase: PITG_03296.
(7) New starting compound: UDP <=> dUDP. Reaction R02018. No gene is listed for this step.
(8) dUDP <=> dUTP. Reaction R02331 (PITG_03634, PITG_08761, PITG_09596, PITG_03296), as in step 2 of reaction sequence 6.

[Further reactions]
- Adenine <=> AMP. AMP + Diphosphate <=> Adenine + 5-Phospho-alpha-D-ribose 1-diphosphate (R00190, EC 2.4.2.7). Catalysed by adenine phosphoribosyltransferase: PITG_00211, PITG_21127.
- Hypoxanthine => IMP. IMP + Diphosphate <=> Hypoxanthine + 5-Phospho-alpha-D-ribose 1-diphosphate (R01132, EC 2.4.2.8). Catalysed by hypoxanthine phosphoribosyltransferase: PITG_16856.
- GDP => GMP. GDP + H2O <=> GMP + Orthophosphate (R00328, EC 3.6.1.6). Catalysed by soluble calcium-activated nucleotidase 1: PITG_20792.
- GMP => IMP. IMP + Ammonia + NADP+ <=> GMP + NADPH + H+ (R01134, EC 1.7.1.7). Catalysed by GMP reductase: PITG_15661.
- dGMP => Deoxyguanosine. dGMP + H2O <=> Deoxyguanosine + Orthophosphate (R01968, EC 3.1.3.5, 3.1.3.89). Catalysed by 5'-nucleotidase: PITG_06352, PITG_07911; 5'-deoxynucleotidase: PITG_20762.
- Deoxyguanosine <=> Guanine. Deoxyguanosine + Orthophosphate <=> Guanine + 2-Deoxy-D-ribose 1-phosphate (R01969, EC 2.4.2.1). Catalysed by purine-nucleoside phosphorylase: PITG_16203, PITG_17711.
- Guanine => GMP. GMP + Diphosphate <=> Guanine + 5-Phospho-alpha-D-ribose 1-diphosphate (R01229, EC 2.4.2.8). Catalysed by hypoxanthine phosphoribosyltransferase: PITG_16856.
- dGMP <=> dGDP. ATP + dGMP <=> ADP + dGDP (R02090, EC 2.7.4.8). Catalysed by guanylate kinase: PITG_11013.
- Cytosine => Uracil. Cytosine + H2O <=> Uracil + Ammonia (R00974, EC 3.5.4.1). Catalysed by cytosine/creatinine deaminase: PITG_15494.
- Uracil => UMP. UMP + Diphosphate <=> Uracil + 5-Phospho-alpha-D-ribose 1-diphosphate (R00966, EC 2.4.2.9). Catalysed by uracil phosphoribosyltransferase: PITG_02105, PITG_07080.
- UMP => Uridine. UMP + H2O <=> Uridine + Orthophosphate (R00963, EC 3.1.3.5). Catalysed by 5'-nucleotidase: PITG_06352, PITG_07911.
- Uridine => UMP. ATP + Uridine <=> ADP + UMP (R00964, EC 2.7.1.48). Catalysed by uridine kinase: PITG_02692, PITG_12840.
- Uridine => UMP. GTP + Uridine <=> GDP + UMP (R00968, EC 2.7.1.48). Catalysed by uridine kinase: PITG_02692, PITG_12840.
- CMP => Cytidine. CMP + H2O <=> Cytidine + Orthophosphate (R00511, EC 3.1.3.5, 3.1.3.91). Catalysed by 5'-nucleotidase: PITG_06352, PITG_07911; 7-methylguanosine nucleotidase: PITG_07904.
- Cytidine => CMP. ATP + Cytidine <=> ADP + CMP (R00513, EC 2.7.1.48). Catalysed by uridine kinase: PITG_02692, PITG_12840.
- CMP <=> CDP. ATP + CMP <=> ADP + CDP (R00512, EC 2.7.4.14). Catalysed by UMP-CMP kinase: PITG_00765.
- Cytidine => CMP. GTP + Cytidine <=> GDP + CMP (R00517, EC 2.7.1.48). Catalysed by uridine kinase: PITG_02692, PITG_12840.
- dCMP => dUMP. dCMP + H2O <=> dUMP + Ammonia (R01663, EC 3.5.4.12). Catalysed by dCMP deaminase: PITG_06977, PITG_20614.
- dUMP => dUDP. ATP + dUMP <=> ADP + dUDP (R02098, EC 2.7.4.9). Catalysed by dTMP kinase: PITG_02221.
- dUMP => Deoxyuridine. dUMP + H2O <=> Deoxyuridine + Orthophosphate (R02102, EC 3.1.3.5, 3.1.3.89). Catalysed by 5'-nucleotidase: PITG_06352, PITG_07911; 5'-deoxynucleotidase: PITG_20762.
- Deoxyuridine => dUMP. ATP + Deoxyuridine <=> ADP + dUMP (R02099, EC 2.7.1.21). Catalysed by thymidine kinase: PITG_01742.
- dCMP => Deoxycytidine. dCMP + H2O <=> Deoxycytidine + Orthophosphate (R01664, EC 3.1.3.5, 3.1.3.89). Catalysed by 5'-nucleotidase: PITG_06352, PITG_07911; 5'-deoxynucleotidase: PITG_20762.
- dCMP <=> dCDP. ATP + dCMP <=> ADP + dCDP (R01665, EC 2.7.4.14). Catalysed by UMP-CMP kinase: PITG_00765.
- dTMP => Thymidine. dTMP + H2O <=> Thymidine + Orthophosphate (R01569, EC 3.1.3.5, 3.1.3.89). Catalysed by 5'-nucleotidase: PITG_06352, PITG_07911; 5'-deoxynucleotidase: PITG_20762.
- Thymidine => dTMP. ATP + Thymidine <=> ADP + dTMP (R01567, EC 2.7.1.21). Catalysed by thymidine kinase: PITG_01742.
- Adenosine <=> AMP. ATP + Adenosine <=> ADP + AMP (R00185, EC 2.7.1.20). Catalysed by adenosine kinase: PITG_13265.
- Adenosine <=> Adenine. Adenosine + Orthophosphate <=> Adenine + alpha-D-Ribose 1-phosphate (R01561, EC 2.4.2.1). Catalysed by purine-nucleoside phosphorylase: PITG_16203, PITG_17711.
- Xanthine => Xanthosine 5'-phosphate. Xanthosine 5'-phosphate + Diphosphate <=> Xanthine + 5-Phospho-alpha-D-ribose 1-diphosphate (R02142, EC 2.4.2.8). Catalysed by hypoxanthine phosphoribosyltransferase: PITG_16856.
- Xanthosine 5'-phosphate => Xanthosine. Xanthosine 5'-phosphate + H2O <=> Xanthosine + Orthophosphate (R02719, EC 3.1.3.5). Catalysed by 5'-nucleotidase: PITG_06352, PITG_07911.
- Xanthosine <=> Xanthine. Xanthosine + Orthophosphate <=> Xanthine + alpha-D-Ribose 1-phosphate (R02297, EC 2.4.2.1). Catalysed by purine-nucleoside phosphorylase: PITG_16203, PITG_17711.
- ATP => dATP. dATP + Thioredoxin disulfide + H2O <=> ATP + Thioredoxin (R02014, EC 1.17.4.2). Catalysed by ribonucleoside-triphosphate reductase (thioredoxin): PITG_02087.
- GTP => dGTP. dGTP + Thioredoxin disulfide + H2O <=> GTP + Thioredoxin (R02020, EC 1.17.4.2). Catalysed by ribonucleoside-triphosphate reductase (thioredoxin): PITG_02087.
- UTP => dUTP. dUTP + Thioredoxin disulfide + H2O <=> UTP + Thioredoxin (R02023, EC 1.17.4.2). Catalysed by ribonucleoside-triphosphate reductase (thioredoxin): PITG_02087.
- CTP => dCTP. dCTP + Thioredoxin disulfide + H2O <=> CTP + Thioredoxin (R02022, EC 1.17.4.2). Catalysed by ribonucleoside-triphosphate reductase (thioredoxin): PITG_02087.
- XTP => Xanthosine 5'-phosphate. XTP + H2O <=> Xanthosine 5'-phosphate + Diphosphate (R02720, EC 3.6.1.66). Catalysed by XTP/dITP diphosphohydrolase: PITG_03601.
- dIDP <=> dITP. ATP + dIDP <=> ADP + dITP (R03530, EC 2.7.4.6). Catalysed by nucleoside-diphosphate kinase: PITG_03634, PITG_08761, PITG_09596; adenylate/nucleoside-diphosphate kinase: PITG_03296.
- dITP => 2'-Deoxyinosine 5'-phosphate. dITP + H2O <=> 2'-Deoxyinosine 5'-phosphate + Diphosphate (R03531, EC 3.6.1.66). Catalysed by XTP/dITP diphosphohydrolase: PITG_03601.
- 2'-Deoxyinosine 5'-phosphate => Deoxyinosine. 2'-Deoxyinosine 5'-phosphate + H2O <=> Deoxyinosine + Orthophosphate (R12958, EC 3.1.3.5, 3.1.3.89). Catalysed by 5'-nucleotidase: PITG_06352, PITG_07911; 5'-deoxynucleotidase: PITG_20762.
- Deoxyinosine <=> Hypoxanthine. Deoxyinosine + Orthophosphate <=> Hypoxanthine + 2-Deoxy-D-ribose 1-phosphate (R02748, EC 2.4.2.1). Catalysed by purine-nucleoside phosphorylase: PITG_16203, PITG_17711.
- IDP <=> ITP. ATP + IDP <=> ADP + ITP (R00722, EC 2.7.4.6). Catalysed by nucleoside-diphosphate kinase: PITG_03634, PITG_08761, PITG_09596; adenylate/nucleoside-diphosphate kinase: PITG_03296.
- IDP => IMP. IDP + H2O <=> IMP + Orthophosphate (R00961, EC 3.6.1.6). Catalysed by soluble calcium-activated nucleotidase 1: PITG_20792.
- dAMP <=> dADP. ATP + dAMP <=> ADP + dADP (R01547, EC 2.7.4.3). Catalysed by adenylate kinase: PITG_03067, PITG_05709, PITG_05714, PITG_18373, PITG_18377, PITG_18386, PITG_20115, PITG_20285, PITG_20775, PITG_21579; adenylate kinase: PITG_12465; adenylate/nucleoside-diphosphate kinase: PITG_03296.
- dAMP => Deoxyadenosine. dAMP + H2O <=> Deoxyadenosine + Orthophosphate (R02088, EC 3.1.3.5, 3.1.3.89). Catalysed by 5'-nucleotidase: PITG_06352, PITG_07911; 5'-deoxynucleotidase: PITG_20762.
- Deoxyadenosine <=> Adenine. Deoxyadenosine + Orthophosphate <=> Adenine + 2-Deoxy-D-ribose 1-phosphate (R02557, EC 2.4.2.1). Catalysed by purine-nucleoside phosphorylase: PITG_16203, PITG_17711.

This pathway is Nucleotide metabolism - Phytophthora infestans.
KEGG pathway pif01232
Class: Pathway map

[Modules complete in this genome]
- Adenine ribonucleotide biosynthesis, IMP => ADP,ATP (M00049)
- Guanine ribonucleotide biosynthesis, IMP => GDP,GTP (M00050)
- Pyrimidine ribonucleotide biosynthesis, UMP => UDP/UTP,CDP/CTP (M00052)
- Guanine ribonucleotide degradation, GMP => Urate (M00959)
- Adenine ribonucleotide degradation, AMP => Urate (M00958)
